A KEGG organism pathway
Organism: Paenibacillus sp. YPG26 (Prokaryotes > Bacteria > Bacilli > Paenibacillus)
Derived from the reference map by orthology, which does not show that the pathway is active here.
Only part of this genome's gene assignments is listed here.

[Reaction sequence 1 (genes listed for only part of it)]
1) D-Fructose 6-phosphate => D-Glucosamine 6-phosphate. L-Glutamine + D-Fructose 6-phosphate <=> L-Glutamate + D-Glucosamine 6-phosphate (R00768, EC 2.6.1.16). Catalysed by glutamine---fructose-6-phosphate transaminase (isomerizing): glmS (LDO05_15770).
2) D-Glucosamine 6-phosphate => alpha-D-Glucosamine 1-phosphate. Reaction R02060.
3) alpha-D-Glucosamine 1-phosphate => N-Acetyl-alpha-D-glucosamine 1-phosphate. Acetyl-CoA + alpha-D-Glucosamine 1-phosphate <=> CoA + N-Acetyl-alpha-D-glucosamine 1-phosphate (R05332, EC 2.3.1.157). Catalysed by bifunctional UDP-N-acetylglucosamine pyrophosphorylase / glucosamine-1-phosphate N-acetyltransferase: glmU (LDO05_00185).
4) N-Acetyl-alpha-D-glucosamine 1-phosphate => UDP-N-acetyl-alpha-D-glucosamine. UTP + N-Acetyl-alpha-D-glucosamine 1-phosphate <=> Diphosphate + UDP-N-acetyl-alpha-D-glucosamine (R00416, EC 2.7.7.23). Catalysed by bifunctional UDP-N-acetylglucosamine pyrophosphorylase / glucosamine-1-phosphate N-acetyltransferase: glmU.
5) UDP-N-acetyl-alpha-D-glucosamine => UDP-N-acetyl-3-(1-carboxyvinyl)-D-glucosamine. Reaction R00660.
6) UDP-N-acetyl-3-(1-carboxyvinyl)-D-glucosamine => UDP-N-acetylmuramate. UDP-N-acetylmuramate + NAD+ <=> UDP-N-acetyl-3-(1-carboxyvinyl)-D-glucosamine + NADH + H+ (R03191, EC 1.3.1.98). Catalysed by UDP-N-acetylmuramate dehydrogenase: murB (LDO05_06965). Alternatively: UDP-N-acetylmuramate + NADP+ <=> UDP-N-acetyl-3-(1-carboxyvinyl)-D-glucosamine + NADPH + H+ (R03192, EC 1.3.1.98). Catalysed by UDP-N-acetylmuramate dehydrogenase: murB.

[Reaction sequence 2 (genes listed for only part of it)]
1) alpha-D-Glucose => alpha-D-Glucose 6-phosphate. ATP + alpha-D-Glucose <=> ADP + alpha-D-Glucose 6-phosphate (R01786, EC 2.7.1.2). Catalysed by glucokinase: LDO05_01145.
2) alpha-D-Glucose 6-phosphate => D-Glucose 1-phosphate. Reaction R00959.
3) D-Glucose 1-phosphate => UDP-glucose. UTP + D-Glucose 1-phosphate <=> Diphosphate + UDP-glucose (R00289, EC 2.7.7.9). Catalysed by UTP--glucose-1-phosphate uridylyltransferase: galU (LDO05_13570).

[Further reactions]
  dTDP-glucose => dTDP-4-oxo-6-deoxy-D-glucose. dTDP-glucose <=> dTDP-4-oxo-6-deoxy-D-glucose + H2O (R06513, EC 4.2.1.46). Catalysed by dTDP-glucose 4,6-dehydratase: rfbB (LDO05_14460).
  UDP-N-acetyl-alpha-D-glucosamine <=> UDP-N-acetyl-D-mannosamine (R00420, EC 5.1.3.14). Catalysed by UDP-N-acetylglucosamine 2-epimerase (non-hydrolysing): wecB (LDO05_13200), wecB (LDO05_14400), wecB (LDO05_16810).
  UDP-glucose <=> UDP-alpha-D-galactose (R00291, EC 5.1.3.2). Catalysed by UDP-glucose 4-epimerase: galE (LDO05_06000).
  D-Glucose 1-phosphate => ADP-glucose. ATP + D-Glucose 1-phosphate <=> Diphosphate + ADP-glucose (R00948, EC 2.7.7.27). Catalysed by glucose-1-phosphate adenylyltransferase: LDO05_11210.

The pathway described above: Biosynthesis of nucleotide sugars - Paenibacillus sp. YPG26
KEGG pathway payg01250
Class: Pathway map

[Modules complete in this genome]
  UDP-Glc biosynthesis, Glc => UDP-Glc (M00549)
  dTDP-L-Rha biosynthesis, Glc-1P => dTDP-L-Rha (M00793)
  UDP-GlcNAc biosynthesis, prokaryotes, Fru-6P => UDP-GlcNAc (M00909)
  UDP-MurNAc biosynthesis, Fru-6P => UDP-MurNAc (M00995)
